Quorum sensing - Cereibacter sphaeroides 2.4.1
KEGG pathway rsp02024
Organism: Cereibacter sphaeroides 2.4.1 (Prokaryotes > Bacteria > Alphaproteobacteria > Cereibacter)
Projected from a reference pathway through KEGG orthologs, so not all of it need apply to this organism.
Class: Cellular Processes > Cellular community - prokaryotes

Interactions and regulation (reference wiring, genes placed by orthology)
  Key: -> activation, -| inhibition, => induced expression, =| repressed expression, --- binding, -+- dissociation, ..> indirect effect, -/- lost interaction, ... state change.
  RSP_3431 [qseC] -> RSP_3430 [qseB]; kdpE (phosphorylation)
  R-THMF is linked to RSP_3505 [lsrR] (relation type not given)
  RSP_3505 [lsrR] =| RSP_3503 [lsrA]; RSP_3500 [lsrB]; RSP_3502 [lsrC]; RSP_3501 [lsrD]; RSP_3507 [lsrG]; RSP_3506 [lsrK]; RSP_3505 [lsrR]

Genes
  hfq (RSP_2843): RNA-binding protein Hfq [K03666]
  trpE (RSP_2004): anthranilate synthase, component I [K01657; EC 4.1.3.27]
  trpG (RSP_2002): anthranilate synthase, component II [K01658; EC 4.1.3.27]
  RSP_2921: 3-deoxy-D-arabinoheptulosonate-7-phosphate synthase [K01626; EC 2.5.1.54]
  RSP_3431: periplasmic sensor signal transduction histidine kinase [K07645; EC 2.7.13.3]
  RSP_3430: transcriptional regulator, winged helix family [K07666]
  kdpE (RSP_1269): two component transcriptional regulator, winged helix family [K07667]
  RSP_1741: putative LuxR family protein [K07782]
  RSP_3665: transcriptional regulator, LuxR family [K07782]
  RSP_6096: transcriptional regulator, LuxR family [K07782]
  RSP_3500: monosaccharide ABC transporter substrate-binding protein, CUT2 family [K10555]
  RSP_3502: monosaccharide ABC transporter membrane protein, CUT2 family [K10556]
  RSP_3501: monosaccharide ABC transporter membrane protein, CUT2 family [K10557]
  RSP_3503: monosaccharide ABC transporter ATP-binding protein, CUT2 family [K10558]
  RSP_3506: putative sugar kinase, EGGY family protein [K11216; EC 2.7.1.189]
  RSP_3505: transcriptional regulator, DeoR family [K11531]
  RSP_3507: hypothetical protein [K11530; EC 5.3.1.32]
  RSP_0161: Spermidine/putrescine-binding periplasmic protein [K02055]
  RSP_0346: ABC transporter, substrate binding protein [K02055]
  RSP_1883: ABC polyamine/opine transporter, periplasmic substrate-binding protein [K02055]
  RSP_2158: ABC transporter, periplasmic solute-binding protein [K02055]
  RSP_3337: ABC spermidine/putrescine transporter, periplasmic binding protein [K02055]
  RSP_3397: ABC opine/polyamine transporter, periplasmic binding protein [K02055]
  RSP_3515: ABC polyamine/opine transporter, periplasmic binding protein [K02055]
  RSP_0348: ABC transporter, inner membrane subunit [K02053]
  RSP_1886: ABC polyamine/opine transporter, inner membrane subunit [K02053]
  RSP_2156: ABC transporter, inner membrane subunit [K02053]
  RSP_3335: ABC spermidine/putrescine transporter, inner membrane subunit [K02053]
  RSP_3393: ABC opine/polyamine transporter, inner membrane subunit [K02053]
  RSP_3518: ABC polyamine/opine transporter, inner membrane subunit [K02053]
  RSP_0347: ABC transporter, inner membrane subunit [K02054]
  RSP_1884: ABC polyamine/opine transporter, inner membrane subunit [K02054]
  RSP_2157: ABC transporter, inner membrane subunit [K02054]
  RSP_3336: ABC spermidine/putrescine transporter, inner membrane subunit [K02054]
  RSP_3395: ABC opine/polyamine transporter, inner membrane subunit [K02054]
  RSP_3517: ABC polyamine/opine transporter, inner membrane subunit [K02054]
  RSP_0349: ABC transporter, ATPase subunit [K02052]
  RSP_1882: ABC polyamine/opine transporter, ATPase subunit [K02052]
  RSP_2159: ABC transporter, ATPase subunit [K02052]
  RSP_3338: ABC spermidine/putrescine transporter, ATPase subunit [K02052]
  RSP_3396: ABC opine/polyamine transporter, ATPase subunit [K02052]
  RSP_3516: ABC polyamine/opine transporter, ATPase subunit [K02052]
  RSP_1291: amino acid/amide ABC transporter substrate-binding protein, HAAT family [K01999]
  RSP_2275: amino acid/amide ABC transporter substrate-binding protein, HAAT family [K01999]
  RSP_2923: amino acid/amide ABC transporter substrate-binding protein, HAAT family [K01999]
  RSP_3297: amino acid/amide ABC transporter substrate-binding protein, HAAT family [K01999]
  RSP_3968: amino acid/amide ABC transporter substrate-binding protein, HAAT family [K01999]
  RSP_1290: amino acid/amide ABC transporter membrane protein 1, HAAT family [K01997]
  RSP_2277: amino acid/amide ABC transporter membrane protein 1, HAAT family [K01997]
  RSP_2926: amino acid/amide ABC transporter membrane protein 1, HAAT family [K01997]
  RSP_3294: amino acid/amide ABC transporter membrane protein 1, HAAT family [K01997]
  RSP_3967: amino acid/amide ABC transporter membrane protein 1, HAAT family [K01997]
  RSP_1289: amino acid/amide ABC transporter membrane protein 2, HAAT family [K01998]
  RSP_2276: amino acid/amide ABC transporter membrane protein 2, HAAT family [K01998]
  RSP_2927: amino acid/amide ABC transporter membrane protein 2, HAAT family [K01998]
  RSP_3293: amino acid/amide ABC transporter membrane protein 2, HAAT family [K01998]
  RSP_3966: amino acid/amide ABC transporter membrane protein 2, HAAT family [K01998]
  RSP_1288: amino acid/amide ABC transporter ATP-binding protein 1, HAAT family [K01995]
  RSP_2278: amino acid/amide ABC transporter ATP-binding protein 1, HAAT family [K01995]
  RSP_2924: amino acid/amide ABC transporter ATP-binding protein 1, HAAT family [K01995]
  RSP_3296: amino acid/amide ABC transporter ATP-binding protein 1, HAAT family [K01995]
  RSP_3965: amino acid/amide ABC transporter ATP-binding protein 1, HAAT family [K01995]
  RSP_1287: amino acid/amide ABC transporter ATP-binding protein 2, HAAT family [K01996]
  RSP_2274: amino acid/amide ABC transporter ATP-binding protein 2, HAAT family [K01996]
  RSP_2925: amino acid/amide ABC transporter ATP-binding protein 2, HAAT family [K01996]
  RSP_3295: amino acid/amide ABC transporter ATP-binding protein 2, HAAT family [K01996]
  RSP_3964: amino acid/amide ABC transporter ATP-binding protein 2, HAAT family [K01996]
  RSP_2279: Long chain acyl-CoA synthetase [K01897; EC 6.2.1.3]
  zur (RSP_3569): Zinc-uptake regulator, Zur [K09823]
  ribA (RSP_0846): GTP cyclohydrolase II [K01497; EC 3.5.4.25]
  RSP_0393: putative riboflavin biosynthesis protein [K11752; EC 3.5.4.26, 1.1.1.193]
  RSP_7394: conserved hypothetical protein [K09936]
  OppA (RSP_1481): ABC oligopeptide transporter, perplasmic substrate-binding protein OppA [K15580]
  OppB (RSP_1480): ABC oligopeptide transporter, inner membrane subunit OppB [K15581]
  OppC (RSP_1479): ABC oligopeptide transporter, inner membrane subunit OppC [K15582]
  RSP_1478: ABC oligopeptide transporter, fused ATPase subunits [K10823, K15583]
  DdpA (RSP_0807): ABC dipeptide transporter, substrate-binding subunit DdpA [K02035]
  RSP_1451: ABC peptide/nickel/opine transporter, periplasmic substrate-binding protein [K02035]
  RSP_2856: putative oligopeptide ABC transporter, periplasmic-binding protein [K02035]
  RSP_3034: ABC peptide/opine transporter, periplasmic substrate-binding protein [K02035]
  RSP_3248: ABC peptide transporter, periplasmic binding protein [K02035]
  RSP_3255: ABC peptide transporter, periplasmic binding protein [K02035]
  RSP_3524: ABC peptide transporter, periplasmic binding protein [K02035]
  RSP_3525: ABC peptide transporter, periplasmic binding protein [K02035]
  RSP_3892: ABC di/oligopeptide transporter, periplasmic ligand binding protein [K02035]
  DppB (RSP_0806): ABC dipeptide transporter, inner membrane subunit DppB [K02033]
  RSP_1452: ABC peptide/nickel/opine transporter, inner membrane subunit [K02033]
  RSP_2702: ABC oligo/dipeptide transporter, inner membrane subunit [K02033]
  RSP_3030: ABC peptide/opine transporter, inner membrane subunit [K02033]
  RSP_3251: ABC peptide transporter, inner membrane subunit [K02033]
  RSP_3257: ABC peptide transporter, inner membrane subunit [K02033]
  RSP_3523: ABC peptide transporter, inner membrane subunit [K02033]
  RSP_3891: ABC di/oligopeptide transporter, inner membrane subunit [K02033]
  DppC (RSP_0805): ABC dipeptide transporter, inner membrane subunit DppC [K02034]
  RSP_1453: ABC peptide/nickel/opine transporter, inner membrane subunit [K02034]
  RSP_2701: ABC oligo/dipeptide transporter, inner membrane subunit [K02034]
  RSP_3031: ABC peptide/opine transporter, inner membrane subunit [K02034]
  RSP_3250: ABC peptide transporter, inner membrane subunit [K02034]
  RSP_3258: ABC peptide transporter, inner membrane subunit [K02034]
  RSP_3522: ABC peptide transporter, inner membrane subunit [K02034]
  RSP_3890: ABC di/oligopeptide transporter, inner membrane subunit [K02034]
  DppD (RSP_0804): ABC dipeptide transporter, ATPase subunit DppD [K02031]
  RSP_1454: ABC peptide/nickel/opine transporter, fused ATPase subunits [K02031]
  RSP_2700: ABC oligo/dipeptide transporter, fused ATPase subunits [K02031]
  RSP_3032: ABC peptide/opine transporter, ATPase subunit [K02031]
  RSP_3249: ABC peptide transporter, duplicated ATPase domains [K02031]
  RSP_3252: ABC peptide transporter, fused ATPase domains [K02031]
  RSP_3520: ABC peptide transporter, fused ATPase domains [K02031]
  RSP_3883: ABC di/oligopeptide transporter, ATPase subunit [K02031]
  DppF (RSP_0803): ABC dipeptide transporter, ATPase subunit DppF [K02032]
  RSP_3033: ABC peptide/opine transporter, ATPase subunit [K02032]
  RSP_3882: ABC di/oligopeptide transporter, ATPase subunit [K02032]
  RSP_1064: protein translocase subunit yidC [K03217]
  RSP_1705: protein translocase subunit secE/sec61 gamma [K03073]
  RSP_0367: protein translocase subunit secG [K03075]
  secY (RSP_1735): protein translocase subunit secY/sec61 alpha [K03076]
  YajC (RSP_1797): protein translocase subunit yajC [K03210]
  secA (RSP_1169): protein translocase subunit secA [K03070; EC 7.4.2.8]
  ftsY (RSP_1843): signal recognition particle-docking protein FtsY [K03110]
  secB (RSP_1237): protein translocase subunit secB [K03071]
  ffh (RSP_1053): signal recognition particle subunit FFH/SRP54 (srp54) [K03106; EC 3.6.5.4]
